Cardiolipin Biosynthesis CL(i-15:0/a-17:0/i-19:0/20:0) (PW435873)

Organism: Mus musculus
Category: Metabolic
Propagated by homology from PW374923

Description:
Cardiolipin (CL) is an important component of the inner mitochondrial membrane where it constitutes about 20% of the total lipid composition. It is essential for the optimal function of numerous enzymes that are involved in mitochondrial energy metabolism (Wikipedia). Cardiolipin biosynthesis occurs mainly in the mitochondria, but there also exists an alternative synthesis route for CDP-diacylglycerol that takes place in the endoplasmic reticulum. This second route may supplement this pathway. All membrane-localized enzymes are coloured dark green in the image. First, dihydroxyacetone phosphate (or glycerone phosphate) from glycolysis is used by the cytosolic enzyme glycerol-3-phosphate dehydrogenase [NAD(+)] to synthesize sn-glycerol 3-phosphate. Second, the mitochondrial outer membrane enzyme glycerol-3-phosphate acyltransferase esterifies an acyl-group to the sn-1 position of sn-glycerol 3-phosphate to form 1-acyl-sn-glycerol 3-phosphate (lysophosphatidic acid or LPA). Third, the enzyme 1-acyl-sn-glycerol-3-phosphate acyltransferase converts LPA into phosphatidic acid (PA or 1,2-diacyl-sn-glycerol 3-phosphate) by esterifying an acyl-group to the sn-2 position of the glycerol backbone. PA is then transferred to the inner mitochondrial membrane to continue cardiolipin synthesis. Fourth, magnesium-dependent phosphatidate cytidylyltransferase catalyzes the conversion of PA into CDP-diacylglycerol. Fifth, CDP-diacylglycerol--glycerol-3-phosphate 3-phosphatidyltransferase synthesizes phosphatidylglycerophosphate (PGP). Sixth, phosphatidylglycerophosphatase and protein-tyrosine phosphatase dephosphorylates PGP to form phosphatidylglycerol (PG). Last, cardiolipin synthase catalyzes the synthesis of cardiolipin by transferring a phosphatidyl group from a second CDP-diacylglycerol to PG. It requires a divalent metal cation cofactor.

Proteins:
Glycerol-3-phosphate dehydrogenase [NAD(+)], cytoplasmic (Gpd1, P13707); Glycerol-3-phosphate dehydrogenase [NAD(+)], cytoplasmic (Gpd1, Q5DTS5); 1-Acyl-sn-glycerol-3-phosphate acyltransferase epsilon (Agpat5, Q9D1E8); 1-acyl-sn-glycerol-3-phosphate acyltransferase epsilon (Agpat5, Q8CGN6); Phosphatidate cytidylyltransferase 2 (Cds2, Q99L43); Phosphatidate cytidylyltransferase 2 (Cds2, Q6NSU1); CDP-diacylglycerol--glycerol-3-phosphate 3-phosphatidyltransferase, mitochondrial (Pgs1, Q8BHF7); CDP-diacylglycerol--glycerol-3-phosphate 3-phosphatidyltransferase, mitochondrial (Pgs1, Q8R4R7); Phosphatidylglycerophosphatase and protein-tyrosine phosphatase 1 (Ptpmt1, Q66GT5); Phosphatidylglycerophosphatase and protein-tyrosine phosphatase 1 (Ptpmt1, Q9D622); Glycerol-3-phosphate acyltransferase; Cardiolipin synthase

Genes in the diagram:
Gpam, Crls1

Metabolites:
Anteisoheptadecanoyl-CoA; CDP-DG(i-15:0/a-17:0); Coenzyme A; Cytidine monophosphate; Cytidine triphosphate; Dihydroxyacetone phosphate; Glycerol 3-phosphate; Hydrogen Ion; Isopentadecanoyl-CoA; LysoPA(i-15:0/0:0); NAD; NADH; PG(16:0/16:0); Phosphate; Pyrophosphate; Water

Reactions among these elements:
1. Dihydroxyacetone phosphate + NADH => Glycerol 3-phosphate + NAD; catalyst: Glycerol-3-phosphate dehydrogenase [NAD(+)], cytoplasmic (Gpd1)
2. Isopentadecanoyl-CoA + Glycerol 3-phosphate => Coenzyme A + LysoPA(i-15:0/0:0); catalyst: Glycerol-3-phosphate acyltransferase